Path2Models BMID000000142016: Steroid biosynthesis
Organism: Sulfolobus islandicus (strain Y.N.15.51 / Yellowstone #2)
3 reactions and 1 gene.
The model assigns no subsystems; reactions are grouped by the KEGG pathway of their KEGG reaction, so a group may be only a fragment of its pathway. Arrows are two-way because the pipeline did not curate directions.

reaction | equation | compartment | EC | gene rule | PMID
farnesyl-diphosphate:farnesyl-diphosphate farnesyltransferase | 2 Farnesyl diphosphate <=> diphosphate(3-) + presqualene diphosphate | intracellular | 2.5.1.-, 2.5.1.103, 2.5.1.21, 2.5.1.96 | MetaCyc_GHVO_933_MONOMER | -
presqualene-diphosphate diphosphate-lyase (reducing, squalene-forming) | H(+) + presqualene diphosphate + NADPH <=> diphosphate(3-) + squalene + NADP(+) | intracellular | 1.3.1.-, 1.3.1.96, 2.5.1.21 | MetaCyc_GHVO_933_MONOMER | -
squalene,NADPH:oxygen oxidoreductase (2,3-epoxidizing) | H(+) + squalene + dioxygen + NADPH <=> (S)-2,3-epoxysqualene + H2O + NADP(+) | intracellular | 1.14.13.132, 1.14.99.7 | - | -